Pyruvate metabolism in an organism or community that the file does not name
Subsystem of iECH74115_1262 (pascalaldo/bigg_models_data), a genome-scale metabolic model of an organism or community that the file does not name. It holds 11 reactions and 23 genes.
The model file names no subsystems; reactions are grouped by the subsystem or pathway that their identifiers have in BiGG, VMH, KEGG or MetaCyc, so a group may be only a fragment of its pathway.

reaction | equation | compartment | EC | gene rule | PMID
acetate kinase | Acetate + ATP ⇌ Acetyl phosphate + ADP | cytosol | 2.7.2.1, 2.7.2.15 | ECH74115_4428 or ECH74115_3436 or ECH74115_2584 | -
phosphotransacetylase | Acetyl-CoA + Phosphate ⇌ Acetyl phosphate + CoA | cytosol | 2.3.1.8 | ECH74115_3437 or ECH74115_3679 | -
acetyl-CoA synthetase | Acetate + ATP + CoA → Acetyl-CoA + AMP + Diphosphate | cytosol | 6.2.1.1 | ECH74115_5574 | -
acetaldehyde dehydrogenase (acetylating) | Acetaldehyde + CoA + NAD+ ⇌ Acetyl-CoA + H+ + NADH | cytosol | 1.2.1.10 | ECH74115_0426 or ECH74115_1725 | -
pyruvate synthase | CoA + 2 flavodoxin semi oxidized + Pyruvate ⇌ Acetyl-CoA + CO2 + 2 Flavodoxin reduced + H+ | cytosol | - | (ECH74115_0779 and ECH74115_1998) or (ECH74115_4186 and ECH74115_1998) | -
alcohol dehydrogenase (ethanol) | Ethanol + NAD+ ⇌ Acetaldehyde + H+ + NADH | cytosol | 1.1.1.1, 1.1.1.71 | ECH74115_2090 or ECH74115_1725 or ECH74115_0431 | -
D-lactate dehydrogenase | D-Lactate + NAD+ ⇌ H+ + NADH + Pyruvate | cytosol | 1.1.1.28 | ECH74115_3259 or ECH74115_2002 | -
pyruvate formate lyase | CoA + Pyruvate → Acetyl-CoA + Formate | cytosol | 2.3.1.54 | (ECH74115_1063 and ECH74115_1064) or (ECH74115_1063 and ECH74115_4427) or (ECH74115_5411 and ECH74115_5412) or ((ECH74115_1063 and ECH74115_1064) and ECH74115_3816) | -
Pyruvate flavodoxin oxidoreductase | CoA + flavodoxin-oxidized + H+ + Pyruvate → Acetyl-CoA + CO2 + flavodoxin-reduced | cytosol | 1.2.7.-, 1.2.7.1 | (ECH74115_0779 and ECH74115_1998) or (ECH74115_4186 and ECH74115_1998) | -
(S)-Malate:(acceptor) oxidoreductase | FAD + L-Malate → FADH2 + Oxaloacetate | cytosol | 1.1.5.4 | ECH74115_3348 | -
oxaloacetate decarboxylase | H+ + Oxaloacetate → CO2 + Pyruvate | cytosol | 1.1.1.38, 1.1.1.40, 4.1.1.3 | ECH74115_2585 | -

Genes: ECH74115_0426, ECH74115_1725, ECH74115_4428, ECH74115_3436, ECH74115_2584, ECH74115_5574, ECH74115_2090, ECH74115_0431, ECH74115_3259, ECH74115_2002, ECH74115_2585, ECH74115_1063, ECH74115_1064, ECH74115_4427, ECH74115_5411, ECH74115_5412, ECH74115_3816, ECH74115_0779, ECH74115_1998, ECH74115_4186, ECH74115_3437, ECH74115_3679, ECH74115_3348